Pathway: 2-Oxocarboxylic acid metabolism - Photorhabdus akhurstii
KEGG pathway pakh01210
Organism: Photorhabdus akhurstii (Prokaryotes > Bacteria > Enterobacteria > Photorhabdus)
Projected from a reference pathway through KEGG orthologs, so not all of it need apply to this organism.
Class: Pathway map

2-Oxocarboxylic acids, also called 2-oxo acids and alpha-keto acids, are the most elementary set of metabolites that includes pyruvate (2-oxopropanoate), 2-oxobutanoate, oxaloacetate (2-oxosuccinate) and 2-oxoglutarate. This diagram illustrates the architecture of chain extension and modification reaction modules for 2-oxocarboxylic acids. The chain extension module RM001 is a tricarboxylic pathway where acetyl-CoA derived carbon is used to extend the chain length by one. The chain modification modules RM002 (including RM032) and RM033, together with a reductive amination step (RC00006 or RC00036), generate basic and branched-chain amino acids, respectively. The modification module RM030 is used in the biosynthesis of glucosinolates, a class of plant secondary metabolites, for conversion to oxime followed by addition of thio-glucose moiety. Furthermore, the chain extension from 2-oxoadipate to 2-oxosuberate is followed by coenzyme B biosynthesis in methonogenic archaea.

[Valine/isoleucine biosynthesis, pyruvate => valine / 2-oxobutanoate => isoleucine (module M00019, complete in this genome)]
1) Pyruvate => (S)-2-Acetolactate. (S)-2-Acetolactate + CO2 <=> 2 Pyruvate (R00226, EC 2.2.1.6). Catalysed by acetolactate synthase I/II/III large subunit: B0X70_18470; acetolactate synthase I/III small subunit: B0X70_18465; acetolactate synthase II small subunit: B0X70_23675.
2) (S)-2-Acetolactate <=> 3-Hydroxy-3-methyl-2-oxobutanoic acid (R05071, EC 1.1.1.86). Catalysed by ketol-acid reductoisomerase: B0X70_23595.
3) 3-Hydroxy-3-methyl-2-oxobutanoic acid => (R)-2,3-Dihydroxy-3-methylbutanoate. (R)-2,3-Dihydroxy-3-methylbutanoate + NADP+ <=> 3-Hydroxy-3-methyl-2-oxobutanoic acid + NADPH + H+ (R04440, EC 1.1.1.86). Catalysed by ketol-acid reductoisomerase: B0X70_23595.
* Alternative to steps 2-3: (S)-2-Acetolactate => (R)-2,3-Dihydroxy-3-methylbutanoate. (R)-2,3-Dihydroxy-3-methylbutanoate + NADP+ <=> (S)-2-Acetolactate + NADPH + H+ (R04439, EC 1.1.1.86). Catalysed by ketol-acid reductoisomerase: B0X70_23595.
4) (R)-2,3-Dihydroxy-3-methylbutanoate => 3-Methyl-2-oxobutanoic acid. (R)-2,3-Dihydroxy-3-methylbutanoate <=> 3-Methyl-2-oxobutanoic acid + H2O (R04441, EC 4.2.1.9). Catalysed by dihydroxy-acid dehydratase: B0X70_23665.
5) 3-Methyl-2-oxobutanoic acid <=> L-Valine. L-Valine + 2-Oxoglutarate <=> 3-Methyl-2-oxobutanoic acid + L-Glutamate (R01214, EC 2.6.1.42). Catalysed by branched-chain amino acid aminotransferase: B0X70_07390, B0X70_15565, B0X70_23670.
6) New starting compound: 2-Oxobutanoate => (S)-2-Aceto-2-hydroxybutanoate. Pyruvate + 2-Oxobutanoate <=> (S)-2-Aceto-2-hydroxybutanoate + CO2 (R08648, EC 2.2.1.6). Catalysed by acetolactate synthase I/II/III large subunit: B0X70_18470; acetolactate synthase I/III small subunit: B0X70_18465; acetolactate synthase II small subunit: B0X70_23675.
7) (S)-2-Aceto-2-hydroxybutanoate <=> (R)-3-Hydroxy-3-methyl-2-oxopentanoate (R05069, EC 1.1.1.86). Catalysed by ketol-acid reductoisomerase: B0X70_23595.
8) (R)-3-Hydroxy-3-methyl-2-oxopentanoate => (R)-2,3-Dihydroxy-3-methylpentanoate. (R)-2,3-Dihydroxy-3-methylpentanoate + NADP+ <=> (R)-3-Hydroxy-3-methyl-2-oxopentanoate + NADPH + H+ (R05068, EC 1.1.1.86). Catalysed by ketol-acid reductoisomerase: B0X70_23595.
9) (R)-2,3-Dihydroxy-3-methylpentanoate => (S)-3-Methyl-2-oxopentanoic acid. (R)-2,3-Dihydroxy-3-methylpentanoate <=> (S)-3-Methyl-2-oxopentanoic acid + H2O (R05070, EC 4.2.1.9). Catalysed by dihydroxy-acid dehydratase: B0X70_23665.
10) (S)-3-Methyl-2-oxopentanoic acid <=> L-Isoleucine. L-Isoleucine + 2-Oxoglutarate <=> (S)-3-Methyl-2-oxopentanoic acid + L-Glutamate (R02199, EC 2.6.1.42). Catalysed by branched-chain amino acid aminotransferase: B0X70_07390, B0X70_15565, B0X70_23670.

[Citrate cycle, first carbon oxidation, oxaloacetate => 2-oxoglutarate (module M00010, complete in this genome)]
1) Oxaloacetate + Acetyl-CoA => Citrate. Citrate + CoA <=> Acetyl-CoA + H2O + Oxaloacetate (R00351, EC 2.3.3.1, 2.3.3.5). Catalysed by citrate synthase: B0X70_07315, B0X70_16175; 2-methylcitrate synthase: B0X70_17885.
2) Citrate => Isocitrate. Citrate <=> cis-Aconitate + H2O (R01325, EC 4.2.1.3). Catalysed by aconitate hydratase 2 / 2-methylisocitrate dehydratase: B0X70_18240; aconitate hydratase A / 2-methylisocitrate dehydratase: B0X70_12390. Then: Isocitrate <=> cis-Aconitate + H2O (R01900, EC 4.2.1.3). Catalysed by aconitate hydratase 2 / 2-methylisocitrate dehydratase: B0X70_18240; aconitate hydratase A / 2-methylisocitrate dehydratase: B0X70_12390. Alternatively: Citrate <=> Isocitrate (R01324, EC 4.2.1.3). Catalysed by aconitate hydratase 2 / 2-methylisocitrate dehydratase: B0X70_18240; aconitate hydratase A / 2-methylisocitrate dehydratase: B0X70_12390.
3) Isocitrate => 2-Oxoglutarate. Isocitrate + NADP+ <=> Oxalosuccinate + NADPH + H+ (R01899, EC 1.1.1.42). Catalysed by isocitrate dehydrogenase: B0X70_14280. Then: Oxalosuccinate <=> 2-Oxoglutarate + CO2 (R00268, EC 1.1.1.42). Catalysed by isocitrate dehydrogenase: B0X70_14280. Alternatively: Isocitrate + NADP+ <=> 2-Oxoglutarate + CO2 + NADPH + H+ (R00267, EC 1.1.1.42). Catalysed by isocitrate dehydrogenase: B0X70_14280.

[Ornithine biosynthesis, glutamate => ornithine (module M00028, complete in this genome)]
1) L-Glutamate => N-Acetyl-L-glutamate. Acetyl-CoA + L-Glutamate <=> CoA + N-Acetyl-L-glutamate (R00259, EC 2.3.1.1). Catalysed by amino-acid N-acetyltransferase: B0X70_03675.
2) N-Acetyl-L-glutamate => N-Acetyl-L-glutamate 5-phosphate. ATP + N-Acetyl-L-glutamate <=> ADP + N-Acetyl-L-glutamate 5-phosphate (R02649, EC 2.7.2.8). Catalysed by acetylglutamate kinase: B0X70_24060.
3) N-Acetyl-L-glutamate 5-phosphate => N-Acetyl-L-glutamate 5-semialdehyde. N-Acetyl-L-glutamate 5-semialdehyde + Orthophosphate + NADP+ <=> N-Acetyl-L-glutamate 5-phosphate + NADPH + H+ (R03443, EC 1.2.1.38). Catalysed by N-acetyl-gamma-glutamyl-phosphate reductase: B0X70_24065.
4) N-Acetyl-L-glutamate 5-semialdehyde => N-Acetylornithine. N-Acetylornithine + 2-Oxoglutarate <=> N-Acetyl-L-glutamate 5-semialdehyde + L-Glutamate (R02283, EC 2.6.1.11). Catalysed by acetylornithine/N-succinyldiaminopimelate aminotransferase: B0X70_01865.
5) N-Acetylornithine => L-Ornithine. N-Acetylornithine + H2O <=> Acetate + L-Ornithine (R00669, EC 3.5.1.16). Catalysed by acetylornithine deacetylase: B0X70_24070.

[Leucine biosynthesis, 2-oxoisovalerate => 2-oxoisocaproate (module M00432, complete in this genome)]
1) 3-Methyl-2-oxobutanoic acid + Acetyl-CoA => alpha-Isopropylmalate. alpha-Isopropylmalate + CoA <=> Acetyl-CoA + 3-Methyl-2-oxobutanoic acid + H2O (R01213, EC 2.3.3.13). Catalysed by 2-isopropylmalate synthase: B0X70_18505.
2) alpha-Isopropylmalate => (2R,3S)-3-Isopropylmalate. alpha-Isopropylmalate <=> 2-Isopropylmaleate + H2O (R03968, EC 4.2.1.33). Catalysed by 3-isopropylmalate/(R)-2-methylmalate dehydratase large subunit: B0X70_18515; 3-isopropylmalate/(R)-2-methylmalate dehydratase small subunit: B0X70_18520. Then: (2R,3S)-3-Isopropylmalate <=> 2-Isopropylmaleate + H2O (R04001, EC 4.2.1.33). Catalysed by 3-isopropylmalate/(R)-2-methylmalate dehydratase large subunit: B0X70_18515; 3-isopropylmalate/(R)-2-methylmalate dehydratase small subunit: B0X70_18520.
3) (2R,3S)-3-Isopropylmalate => 4-Methyl-2-oxopentanoate. (2R,3S)-3-Isopropylmalate + NAD+ <=> (2S)-2-Isopropyl-3-oxosuccinate + NADH + H+ (R04426, EC 1.1.1.85). Catalysed by 3-isopropylmalate dehydrogenase: B0X70_18510. Then: 4-Methyl-2-oxopentanoate + CO2 <=> (2S)-2-Isopropyl-3-oxosuccinate (R01652). Non-enzymatic.

[Ectoine biosynthesis, aspartate => ectoine (module M00033, partly present)]
1) L-Aspartate => 4-Phospho-L-aspartate. ATP + L-Aspartate <=> ADP + 4-Phospho-L-aspartate (R00480, EC 2.7.2.4). Catalysed by aspartate kinase: B0X70_02485.
2) 4-Phospho-L-aspartate => L-Aspartate 4-semialdehyde. L-Aspartate 4-semialdehyde + Orthophosphate + NADP+ <=> 4-Phospho-L-aspartate + NADPH + H+ (R02291, EC 1.2.1.11). Catalysed by aspartate-semialdehyde dehydrogenase: B0X70_00040.
3) L-Aspartate 4-semialdehyde => L-2,4-Diaminobutanoate. L-Glutamate + L-Aspartate 4-semialdehyde <=> 2-Oxoglutarate + L-2,4-Diaminobutanoate (R06977, EC 2.6.1.76). Catalysed by diaminobutyrate-2-oxoglutarate transaminase: B0X70_13435.
4) L-2,4-Diaminobutanoate => N(gamma)-Acetyldiaminobutyrate. Reaction R06978. No gene is listed for this step.
5) N(gamma)-Acetyldiaminobutyrate => Ectoine. Reaction R06979. No gene is listed for this step.

[Isoleucine biosynthesis, pyruvate => 2-oxobutanoate (module M00535, partly present)]
1) Pyruvate => (R)-2-Methylmalate. Reaction R07399. No gene is listed for this step.
2) (R)-2-Methylmalate => 2-Methylmaleate. (R)-2-Methylmalate <=> 2-Methylmaleate + H2O (R03896, EC 4.2.1.35). Catalysed by 3-isopropylmalate/(R)-2-methylmalate dehydratase large subunit: B0X70_18515; 3-isopropylmalate/(R)-2-methylmalate dehydratase small subunit: B0X70_18520.
3) 2-Methylmaleate => D-erythro-3-Methylmalate. 2-Methylmaleate + H2O <=> D-erythro-3-Methylmalate (R03898, EC 4.2.1.35). Catalysed by 3-isopropylmalate/(R)-2-methylmalate dehydratase large subunit: B0X70_18515; 3-isopropylmalate/(R)-2-methylmalate dehydratase small subunit: B0X70_18520.
4) D-erythro-3-Methylmalate => 2-Oxobutanoate. 2-Oxobutanoate + CO2 + NADH + H+ <=> D-erythro-3-Methylmalate + NAD+ (R00994, EC 1.1.1.85). Catalysed by 3-isopropylmalate dehydrogenase: B0X70_18510.

[Further reactions]
* 2-Oxoglutarate <=> L-Glutamate. L-Alanine + 2-Oxoglutarate <=> Pyruvate + L-Glutamate (R00258, EC 2.6.1.2). Catalysed by alanine-synthesizing transaminase: B0X70_15850.
* Links 2-Oxoglutarate + L-Phenylalanine and L-Glutamate + Phenylpyruvate. L-Phenylalanine + 2-Oxoglutarate <=> Phenylpyruvate + L-Glutamate (R00694, EC 2.6.1.1). Catalysed by aspartate aminotransferase: B0X70_08965.
* Links 2-Oxoglutarate + L-Tyrosine and L-Glutamate + 3-(4-Hydroxyphenyl)pyruvate. L-Tyrosine + 2-Oxoglutarate <=> 3-(4-Hydroxyphenyl)pyruvate + L-Glutamate (R00734, EC 2.6.1.1). Catalysed by aspartate aminotransferase: B0X70_08965.
* 2-Oxoglutarate => Succinyl-CoA. 2-Oxoglutarate + CoA + NAD+ <=> Succinyl-CoA + CO2 + NADH + H+ (R08549, EC 1.2.1.105). Catalysed by 2-oxoglutarate dehydrogenase E1 component: B0X70_07340; dihydrolipoyl dehydrogenase: B0X70_18245; 2-oxoglutarate dehydrogenase E2 component (dihydrolipoamide succinyltransferase): B0X70_07345.
* 2-Oxoadipate => Glutaryl-CoA. 2-Oxoadipate + CoA + NAD+ <=> Glutaryl-CoA + CO2 + NADH + H+ (R01933, EC 1.2.1.-). Catalysed by dihydrolipoyl dehydrogenase: B0X70_18245; 2-oxoglutarate dehydrogenase E2 component (dihydrolipoamide succinyltransferase): B0X70_07345.
* Pyruvate => Acetyl-CoA. Pyruvate + CoA + NAD+ <=> Acetyl-CoA + CO2 + NADH + H+ (R00209, EC 1.2.1.104). Catalysed by pyruvate dehydrogenase E1 component: B0X70_18255; dihydrolipoyl dehydrogenase: B0X70_18245; pyruvate dehydrogenase E2 component (dihydrolipoyllysine-residue acetyltransferase): B0X70_18250.
* 3-Methyl-2-oxobutanoic acid => 2-Methylpropanoyl-CoA. 3-Methyl-2-oxobutanoic acid + CoA + NAD+ <=> 2-Methylpropanoyl-CoA + CO2 + NADH + H+ (R01210, EC 1.2.1.25). Catalysed by dihydrolipoyl dehydrogenase: B0X70_18245; 2-oxoisovalerate dehydrogenase E1 component: B0X70_09635, B0X70_14250.
* 2-Oxobutanoate <=> (S)-2-Aminobutanoate. (S)-2-Aminobutanoate + 2-Oxoglutarate <=> 2-Oxobutanoate + L-Glutamate (R10991, EC 2.6.1.42). Catalysed by branched-chain amino acid aminotransferase: B0X70_07390, B0X70_15565, B0X70_23670.
* (S)-3-Methyl-2-oxopentanoic acid => (S)-2-Methylbutanoyl-CoA. (S)-3-Methyl-2-oxopentanoic acid + CoA + NAD+ <=> (S)-2-Methylbutanoyl-CoA + CO2 + NADH + H+ (R03171, EC 1.2.1.25). Catalysed by dihydrolipoyl dehydrogenase: B0X70_18245; 2-oxoisovalerate dehydrogenase E1 component: B0X70_09635, B0X70_14250.
* Oxaloacetate <=> L-Aspartate. L-Aspartate + 2-Oxoglutarate <=> Oxaloacetate + L-Glutamate (R00355, EC 2.6.1.1). Catalysed by aspartate aminotransferase: B0X70_08965.
* alpha-Isopropylmalate => (2R,3S)-3-Isopropylmalate. (2R,3S)-3-Isopropylmalate <=> alpha-Isopropylmalate (R10170, EC 4.2.1.33). Catalysed by 3-isopropylmalate/(R)-2-methylmalate dehydratase large subunit: B0X70_18515; 3-isopropylmalate/(R)-2-methylmalate dehydratase small subunit: B0X70_18520.
* (2R,3S)-3-Isopropylmalate => 4-Methyl-2-oxopentanoate. (2R,3S)-3-Isopropylmalate + NAD+ <=> 4-Methyl-2-oxopentanoate + CO2 + NADH + H+ (R10052, EC 1.1.1.85). Catalysed by 3-isopropylmalate dehydrogenase: B0X70_18510.
* 4-Methyl-2-oxopentanoate <=> L-Leucine. L-Leucine + 2-Oxoglutarate <=> 4-Methyl-2-oxopentanoate + L-Glutamate (R01090, EC 2.6.1.42). Catalysed by branched-chain amino acid aminotransferase: B0X70_07390, B0X70_15565, B0X70_23670.
* 4-Methyl-2-oxopentanoate => 3-Methylbutanoyl-CoA. 4-Methyl-2-oxopentanoate + CoA + NAD+ <=> 3-Methylbutanoyl-CoA + CO2 + NADH + H+ (R01651, EC 1.2.1.25). Catalysed by dihydrolipoyl dehydrogenase: B0X70_18245; 2-oxoisovalerate dehydrogenase E1 component: B0X70_09635, B0X70_14250.
* 2-(2'-Methylthio)ethylmalic acid <=> 3-(2'-Methylthio)ethylmalic acid (R08620, EC 4.2.1.170). Catalysed by 3-isopropylmalate/(R)-2-methylmalate dehydratase large subunit: B0X70_18515.
* Links 2-Oxo-5-methylthiopentanoic acid and Homomethionine. 2-Oxo-5-methylthiopentanoic acid + L-Amino acid <=> Homomethionine + 2-Oxo acid (R08622, EC 2.6.1.-). Catalysed by branched-chain amino acid aminotransferase: B0X70_07390, B0X70_15565, B0X70_23670.
* 2-(3'-Methylthio)propylmalic acid <=> 3-(3'-Methylthio)propylmalic acid (R08624, EC 4.2.1.170). Catalysed by 3-isopropylmalate/(R)-2-methylmalate dehydratase large subunit: B0X70_18515.
* Links 2-Oxo-6-methylthiohexanoic acid and Dihomomethionine. 2-Oxo-6-methylthiohexanoic acid + L-Amino acid <=> Dihomomethionine + 2-Oxo acid (R08626, EC 2.6.1.-). Catalysed by branched-chain amino acid aminotransferase: B0X70_07390, B0X70_15565, B0X70_23670.
* 2-(4'-Methylthio)butylmalic acid <=> 3-(4'-Methylthio)butylmalic acid (R08628, EC 4.2.1.170). Catalysed by 3-isopropylmalate/(R)-2-methylmalate dehydratase large subunit: B0X70_18515.
* 2-(5'-Methylthio)pentylmalic acid <=> 3-(5'-Methylthio)pentylmalic acid (R08634, EC 4.2.1.170). Catalysed by 3-isopropylmalate/(R)-2-methylmalate dehydratase large subunit: B0X70_18515.
* 2-(6'-Methylthio)hexylmalic acid <=> 3-(6'-Methylthio)hexylmalic acid (R08641, EC 4.2.1.170). Catalysed by 3-isopropylmalate/(R)-2-methylmalate dehydratase large subunit: B0X70_18515.
* 2-(7'-Methylthio)heptylmalic acid <=> 3-(7'-Methylthio)heptylmalic acid (R08645, EC 4.2.1.170). Catalysed by 3-isopropylmalate/(R)-2-methylmalate dehydratase large subunit: B0X70_18515.

[Modules complete in this genome]
* Valine/isoleucine biosynthesis, pyruvate => valine / 2-oxobutanoate => isoleucine (M00019)
* Ornithine biosynthesis, glutamate => ornithine (M00028)
* Citrate cycle, first carbon oxidation, oxaloacetate => 2-oxoglutarate (M00010)
* Citrate cycle, second carbon oxidation, 2-oxoglutarate => oxaloacetate (M00011)
* Leucine biosynthesis, 2-oxoisovalerate => 2-oxoisocaproate (M00432)
* Pyruvate oxidation, pyruvate => acetyl-CoA (M00307)

[Related pathways]
* Citrate cycle (TCA cycle); Arginine biosynthesis; Alanine, aspartate and glutamate metabolism; Glycine, serine and threonine metabolism; Cysteine and methionine metabolism; Valine, leucine and isoleucine biosynthesis; Lysine biosynthesis; Lysine degradation; Pyruvate metabolism; Propanoate metabolism; Methane metabolism
